Probable phospholipid-transporting ATPase IIA (gene ATP9A, UniProt O75110, HMDBP01220, locus 20q13.2); also called ATPase class II type 9A (part 12 of 22)

Organism: Homo sapiens

Associated metabolites
PC(TXB2/22:5(4Z,7Z,10Z,13Z,16Z)); PC(TXB2/22:5(7Z,10Z,13Z,16Z,19Z)); PC(TXB2/22:6(4Z,7Z,10Z,13Z,16Z,19Z)); PC(TXB2/24:0); PC(TXB2/24:1(15Z)); PC(TXB2/2:0); PC(TXB2/DiMe(11,3)); PC(TXB2/DiMe(11,5)); PC(TXB2/DiMe(13,5)); PC(TXB2/DiMe(9,3)); PC(TXB2/DiMe(9,5)); PC(TXB2/P-16:0); PC(TXB2/P-18:0); PC(TXB2/P-18:1(11Z)); PC(TXB2/P-18:1(9Z)); PA(10:0/13:0); PA(10:0/17:0); PA(10:0/18:1(12Z)-2OH(9,10)); PA(10:0/18:1(12Z)-O(9S,10R)); PA(10:0/18:1(9Z)-O(12,13)); PA(10:0/18:2(10E,12Z)+=O(9)); PA(10:0/18:2(9Z,11E)+=O(13)); PA(10:0/18:3(10,12,15)-OH(9)); PA(10:0/18:3(9,11,15)-OH(13)); PA(10:0/19:0); PA(10:0/20:3(5Z,11Z,14Z)-O(8,9)); PA(10:0/20:3(5Z,8Z,11Z)-O(14R,15S)); PA(10:0/20:3(5Z,8Z,14Z)-O(11S,12R)); PA(10:0/20:3(6,8,11)-OH(5)); PA(10:0/20:3(8Z,11Z,14Z)-2OH(5,6)); PA(10:0/20:3(8Z,11Z,14Z)-O(5,6)); PA(10:0/20:4(5E,8Z,12Z,14Z)-OH(11R)); PA(10:0/20:4(5Z,7E,11Z,14Z)-OH(9)); PA(10:0/20:4(5Z,8Z,10E,14Z)-OH(12S)); PA(10:0/20:4(5Z,8Z,11Z,13E)+=O(15)); PA(10:0/20:4(5Z,8Z,11Z,13E)-OH(15S)); PA(10:0/20:4(5Z,8Z,11Z,14Z)-OH(16R)); PA(10:0/20:4(5Z,8Z,11Z,14Z)-OH(17)); PA(10:0/20:4(5Z,8Z,11Z,14Z)-OH(18R)); PA(10:0/20:4(5Z,8Z,11Z,14Z)-OH(19S)); PA(10:0/20:4(5Z,8Z,11Z,14Z)-OH(20)); PA(10:0/20:4(6E,8Z,11Z,13E)-2OH(5S,15S)); PA(10:0/20:4(6E,8Z,11Z,14Z)+=O(5)); PA(10:0/20:4(6E,8Z,11Z,14Z)-OH(5S)); PA(10:0/20:4(6Z,8E,10E,14Z)-2OH(5S,12R)); PA(10:0/20:4(7E,9E,11Z,13E)-3OH(5S,6R,15S)); PA(10:0/20:4(8Z,11Z,14Z,17Z)-2OH(5S,6R)); PA(10:0/20:5(5Z,8Z,10E,14Z,17Z)-OH(12)); PA(10:0/20:5(5Z,8Z,11Z,14Z,16E)-OH(18)); PA(10:0/20:5(5Z,8Z,11Z,14Z,16E)-OH(18R)); PA(10:0/20:5(6E,8Z,11Z,14Z,17Z)-OH(5)); PA(10:0/20:5(7Z,9Z,11E,13E,17Z)-3OH(5,6,15)); PA(10:0/21:0); PA(10:0/22:0); PA(10:0/22:5(4Z,7Z,10Z,13Z,19Z)-O(16,17)); PA(10:0/22:6(4Z,7Z,10Z,12E,16Z,19Z)-OH(14)); PA(10:0/22:6(4Z,7Z,10Z,13E,15E,19Z)-OH(17)); PA(10:0/22:6(4Z,7Z,11E,13Z,15E,19Z)-2OH(10S,17)); PA(10:0/22:6(4Z,8Z,10Z,13Z,16Z,19Z)-OH(7)); PA(10:0/22:6(5Z,7Z,10Z,13Z,16Z,19Z)-OH(4)); PA(10:0/22:6(5Z,8E,10Z,13Z,15E,19Z)-2OH(7S, 17S)); PA(10:0/5-iso PGF2VI); PA(10:0/6 keto-PGF1alpha); PA(10:0/8:0); PA(10:0/a-13:0); PA(10:0/a-15:0); PA(10:0/a-17:0); PA(10:0/a-21:0); PA(10:0/a-25:0); PA(10:0/i-12:0); PA(10:0/i-13:0); PA(10:0/i-14:0); PA(10:0/i-15:0); PA(10:0/i-16:0); PA(10:0/i-17:0); PA(10:0/i-18:0); PA(10:0/i-19:0); PA(10:0/i-20:0); PA(10:0/i-21:0); PA(10:0/i-22:0); PA(10:0/i-24:0); PA(10:0/LTE4); PA(10:0/PGD1); PA(10:0/PGD2); PA(10:0/PGE1); PA(10:0/PGE2); PA(10:0/PGF1alpha); PA(10:0/PGF2alpha); PA(10:0/PGJ2); PA(10:0/TXB2); PA(12:0/18:1(12Z)-2OH(9,10)); PA(12:0/18:1(12Z)-O(9S,10R)); PA(12:0/18:1(9Z)-O(12,13)); PA(12:0/18:2(10E,12Z)+=O(9)); PA(12:0/18:2(9Z,11E)+=O(13)); PA(12:0/18:3(10,12,15)-OH(9)); PA(12:0/18:3(9,11,15)-OH(13)); PA(12:0/20:3(5Z,8Z,11Z)-O(14R,15S)); PA(12:0/20:3(5Z,8Z,14Z)-O(11S,12R)); PA(12:0/20:3(6,8,11)-OH(5)); PA(12:0/20:3(8Z,11Z,14Z)-2OH(5,6)); PA(12:0/20:3(8Z,11Z,14Z)-O(5,6)); PA(12:0/20:4(5E,8Z,12Z,14Z)-OH(11R)); PA(12:0/20:4(5Z,7E,11Z,14Z)-OH(9)); PA(12:0/20:4(5Z,8Z,10E,14Z)-OH(12S)); PA(12:0/20:4(5Z,8Z,11Z,13E)+=O(15)); PA(12:0/20:4(5Z,8Z,11Z,13E)-OH(15S)); PA(12:0/20:4(5Z,8Z,11Z,14Z)-OH(16R)); PA(12:0/20:4(5Z,8Z,11Z,14Z)-OH(17)); PA(12:0/20:4(5Z,8Z,11Z,14Z)-OH(18R)); PA(12:0/20:4(5Z,8Z,11Z,14Z)-OH(19S)); PA(12:0/20:4(5Z,8Z,11Z,14Z)-OH(20)); PA(12:0/20:4(6E,8Z,11Z,13E)-2OH(5S,15S)); PA(12:0/20:4(6E,8Z,11Z,14Z)+=O(5)); PA(12:0/20:4(6E,8Z,11Z,14Z)-OH(5S)); PA(12:0/20:4(6Z,8E,10E,14Z)-2OH(5S,12R)); PA(12:0/20:4(7E,9E,11Z,13E)-3OH(5S,6R,15S)); PA(12:0/20:4(8Z,11Z,14Z,17Z)-2OH(5S,6R)); PA(12:0/20:5(5Z,8Z,10E,14Z,17Z)-OH(12)); PA(12:0/20:5(5Z,8Z,11Z,14Z,16E)-OH(18)); PA(12:0/20:5(5Z,8Z,11Z,14Z,16E)-OH(18R)); PA(12:0/20:5(6E,8Z,11Z,14Z,17Z)-OH(5)); PA(12:0/20:5(7Z,9Z,11E,13E,17Z)-3OH(5,6,15)); PA(12:0/22:5(4Z,7Z,10Z,13Z,19Z)-O(16,17)); PA(12:0/22:6(4Z,7Z,10Z,12E,16Z,19Z)-OH(14)); PA(12:0/22:6(4Z,7Z,10Z,13E,15E,19Z)-OH(17)); PA(12:0/22:6(4Z,7Z,11E,13Z,15E,19Z)-2OH(10S,17)); PA(12:0/22:6(4Z,8Z,10Z,13Z,16Z,19Z)-OH(7)); PA(12:0/22:6(5Z,7Z,10Z,13Z,16Z,19Z)-OH(4)); PA(12:0/22:6(5Z,8E,10Z,13Z,15E,19Z)-2OH(7S, 17S)); PA(12:0/5-iso PGF2VI); PA(12:0/6 keto-PGF1alpha); PA(12:0/LTE4); PA(12:0/PGD1); PA(12:0/PGD2); PA(12:0/PGE1); PA(12:0/PGE2); PA(12:0/PGF1alpha); PA(12:0/PGF2alpha); PA(12:0/PGJ2); PA(12:0/TXB2); PA(13:0/18:1(12Z)-2OH(9,10)); PA(13:0/18:1(12Z)-O(9S,10R)); PA(13:0/18:1(9Z)-O(12,13)); PA(13:0/18:2(10E,12Z)+=O(9)); PA(13:0/18:2(9Z,11E)+=O(13)); PA(13:0/18:3(10,12,15)-OH(9)); PA(13:0/18:3(9,11,15)-OH(13)); PA(13:0/20:3(5Z,11Z,14Z)-O(8,9)); PA(13:0/20:3(5Z,8Z,11Z)-O(14R,15S)); PA(13:0/20:3(5Z,8Z,14Z)-O(11S,12R)); PA(13:0/20:3(6,8,11)-OH(5)); PA(13:0/20:3(8Z,11Z,14Z)-2OH(5,6)); PA(13:0/20:3(8Z,11Z,14Z)-O(5,6)); PA(13:0/20:4(5E,8Z,12Z,14Z)-OH(11R)); PA(13:0/20:4(5Z,7E,11Z,14Z)-OH(9)); PA(13:0/20:4(5Z,8Z,10E,14Z)-OH(12S)); PA(13:0/20:4(5Z,8Z,11Z,13E)+=O(15)); PA(13:0/20:4(5Z,8Z,11Z,13E)-OH(15S)); PA(13:0/20:4(5Z,8Z,11Z,14Z)-OH(16R)); PA(13:0/20:4(5Z,8Z,11Z,14Z)-OH(17)); PA(13:0/20:4(5Z,8Z,11Z,14Z)-OH(18R)); PA(13:0/20:4(5Z,8Z,11Z,14Z)-OH(19S)); PA(13:0/20:4(5Z,8Z,11Z,14Z)-OH(20)); PA(13:0/20:4(6E,8Z,11Z,13E)-2OH(5S,15S)); PA(13:0/20:4(6E,8Z,11Z,14Z)+=O(5)); PA(13:0/20:4(6E,8Z,11Z,14Z)-OH(5S)); PA(13:0/20:4(6Z,8E,10E,14Z)-2OH(5S,12R)); PA(13:0/20:4(7E,9E,11Z,13E)-3OH(5S,6R,15S)); PA(13:0/20:4(8Z,11Z,14Z,17Z)-2OH(5S,6R)); PA(13:0/20:5(5Z,8Z,10E,14Z,17Z)-OH(12)); PA(13:0/20:5(5Z,8Z,11Z,14Z,16E)-OH(18)); PA(13:0/20:5(5Z,8Z,11Z,14Z,16E)-OH(18R)); PA(13:0/20:5(6E,8Z,11Z,14Z,17Z)-OH(5)); PA(13:0/20:5(7Z,9Z,11E,13E,17Z)-3OH(5,6,15)); PA(13:0/22:5(4Z,7Z,10Z,13Z,19Z)-O(16,17)); PA(13:0/22:6(4Z,7Z,10Z,12E,16Z,19Z)-OH(14)); PA(13:0/22:6(4Z,7Z,10Z,13E,15E,19Z)-OH(17)); PA(13:0/22:6(4Z,7Z,11E,13Z,15E,19Z)-2OH(10S,17)); PA(13:0/22:6(4Z,8Z,10Z,13Z,16Z,19Z)-OH(7)); PA(13:0/22:6(5Z,7Z,10Z,13Z,16Z,19Z)-OH(4)); PA(13:0/22:6(5Z,8E,10Z,13Z,15E,19Z)-2OH(7S, 17S)); PA(13:0/5-iso PGF2VI); PA(13:0/6 keto-PGF1alpha); PA(13:0/LTE4); PA(13:0/PGD1); PA(13:0/PGD2); PA(13:0/PGE1); PA(13:0/PGE2); PA(13:0/PGF1alpha); PA(13:0/PGF2alpha); PA(13:0/PGJ2); PA(13:0/TXB2); PA(14:0/18:1(12Z)-2OH(9,10)); PA(14:0/18:1(12Z)-O(9S,10R)); PA(14:0/18:1(9Z)-O(12,13)); PA(14:0/18:2(10E,12Z)+=O(9)); PA(14:0/18:2(9Z,11E)+=O(13)); PA(14:0/18:2(9Z,12Z)); PA(14:0/18:3(10,12,15)-OH(9)); PA(14:0/18:3(6Z,9Z,12Z)); PA(14:0/18:3(9,11,15)-OH(13)); PA(14:0/18:3(9Z,12Z,15Z)); PA(14:0/18:4(6Z,9Z,12Z,15Z)); PA(14:0/20:0); PA(14:0/20:2(11Z,14Z)); PA(14:0/20:3(5Z,11Z,14Z)-O(8,9)); PA(14:0/20:3(5Z,8Z,11Z)); PA(14:0/20:3(5Z,8Z,11Z)-O(14R,15S)); PA(14:0/20:3(5Z,8Z,14Z)-O(11S,12R)); PA(14:0/20:3(6,8,11)-OH(5)); PA(14:0/20:3(8Z,11Z,14Z)); PA(14:0/20:3(8Z,11Z,14Z)-2OH(5,6)); PA(14:0/20:3(8Z,11Z,14Z)-O(5,6)); PA(14:0/20:4(5E,8Z,12Z,14Z)-OH(11R)); PA(14:0/20:4(5Z,7E,11Z,14Z)-OH(9)); PA(14:0/20:4(5Z,8Z,10E,14Z)-OH(12S)); PA(14:0/20:4(5Z,8Z,11Z,13E)+=O(15)); PA(14:0/20:4(5Z,8Z,11Z,13E)-OH(15S)); PA(14:0/20:4(5Z,8Z,11Z,14Z)); PA(14:0/20:4(5Z,8Z,11Z,14Z)-OH(16R)); PA(14:0/20:4(5Z,8Z,11Z,14Z)-OH(17)); PA(14:0/20:4(5Z,8Z,11Z,14Z)-OH(18R)); PA(14:0/20:4(5Z,8Z,11Z,14Z)-OH(19S)); PA(14:0/20:4(5Z,8Z,11Z,14Z)-OH(20)); PA(14:0/20:4(6E,8Z,11Z,13E)-2OH(5S,15S)); PA(14:0/20:4(6E,8Z,11Z,14Z)+=O(5)); PA(14:0/20:4(6E,8Z,11Z,14Z)-OH(5S)); PA(14:0/20:4(6Z,8E,10E,14Z)-2OH(5S,12R)); PA(14:0/20:4(7E,9E,11Z,13E)-3OH(5S,6R,15S)); PA(14:0/20:4(8Z,11Z,14Z,17Z)); PA(14:0/20:4(8Z,11Z,14Z,17Z)-2OH(5S,6R)); PA(14:0/20:5(5Z,8Z,10E,14Z,17Z)-OH(12)); PA(14:0/20:5(5Z,8Z,11Z,14Z,16E)-OH(18)); PA(14:0/20:5(5Z,8Z,11Z,14Z,16E)-OH(18R)); PA(14:0/20:5(5Z,8Z,11Z,14Z,17Z)); PA(14:0/20:5(6E,8Z,11Z,14Z,17Z)-OH(5)); PA(14:0/20:5(7Z,9Z,11E,13E,17Z)-3OH(5,6,15)); PA(14:0/22:0); PA(14:0/22:1(13Z)); PA(14:0/22:2(13Z,16Z)); PA(14:0/22:4(7Z,10Z,13Z,16Z)); PA(14:0/22:5(4Z,7Z,10Z,13Z,16Z)); PA(14:0/22:5(4Z,7Z,10Z,13Z,19Z)-O(16,17)); PA(14:0/22:5(7Z,10Z,13Z,16Z,19Z)); PA(14:0/22:6(4Z,7Z,10Z,12E,16Z,19Z)-OH(14)); PA(14:0/22:6(4Z,7Z,10Z,13E,15E,19Z)-OH(17)); PA(14:0/22:6(4Z,7Z,10Z,13Z,16Z,19Z)); PA(14:0/22:6(4Z,7Z,11E,13Z,15E,19Z)-2OH(10S,17)); PA(14:0/22:6(4Z,8Z,10Z,13Z,16Z,19Z)-OH(7)); PA(14:0/22:6(5Z,7Z,10Z,13Z,16Z,19Z)-OH(4)); PA(14:0/22:6(5Z,8E,10Z,13Z,15E,19Z)-2OH(7S, 17S)); PA(14:0/24:0); PA(14:0/24:1(15Z)); PA(14:0/5-iso PGF2VI); PA(14:0/6 keto-PGF1alpha); PA(14:0/LTE4); PA(14:0/PGD1); PA(14:0/PGD2); PA(14:0/PGE1); PA(14:0/PGE2); PA(14:0/PGF1alpha); PA(14:0/PGF2alpha); PA(14:0/PGJ2); PA(14:0/TXB2); PA(14:1(9Z)/14:0); PA(14:1(9Z)/18:1(12Z)-2OH(9,10)); PA(14:1(9Z)/18:1(12Z)-O(9S,10R)); PA(14:1(9Z)/18:1(9Z)-O(12,13)); PA(14:1(9Z)/18:2(10E,12Z)+=O(9)); PA(14:1(9Z)/18:2(9Z,11E)+=O(13)); PA(14:1(9Z)/18:2(9Z,12Z)); PA(14:1(9Z)/18:3(10,12,15)-OH(9)); PA(14:1(9Z)/18:3(6Z,9Z,12Z)); PA(14:1(9Z)/18:3(9,11,15)-OH(13)); PA(14:1(9Z)/18:3(9Z,12Z,15Z)); PA(14:1(9Z)/18:4(6Z,9Z,12Z,15Z)); PA(14:1(9Z)/20:2(11Z,14Z)); PA(14:1(9Z)/20:3(5Z,11Z,14Z)-O(8,9)); PA(14:1(9Z)/20:3(5Z,8Z,11Z)); PA(14:1(9Z)/20:3(5Z,8Z,11Z)-O(14R,15S)); PA(14:1(9Z)/20:3(5Z,8Z,14Z)-O(11S,12R)); PA(14:1(9Z)/20:3(6,8,11)-OH(5)); PA(14:1(9Z)/20:3(8Z,11Z,14Z)); PA(14:1(9Z)/20:3(8Z,11Z,14Z)-2OH(5,6)); PA(14:1(9Z)/20:3(8Z,11Z,14Z)-O(5,6)); PA(14:1(9Z)/20:4(5E,8Z,12Z,14Z)-OH(11R)); PA(14:1(9Z)/20:4(5Z,7E,11Z,14Z)-OH(9)); PA(14:1(9Z)/20:4(5Z,8Z,10E,14Z)-OH(12S)); PA(14:1(9Z)/20:4(5Z,8Z,11Z,13E)+=O(15)); PA(14:1(9Z)/20:4(5Z,8Z,11Z,13E)-OH(15S)); PA(14:1(9Z)/20:4(5Z,8Z,11Z,14Z)); PA(14:1(9Z)/20:4(5Z,8Z,11Z,14Z)-OH(16R)); PA(14:1(9Z)/20:4(5Z,8Z,11Z,14Z)-OH(17)); PA(14:1(9Z)/20:4(5Z,8Z,11Z,14Z)-OH(18R)); PA(14:1(9Z)/20:4(5Z,8Z,11Z,14Z)-OH(19S)); PA(14:1(9Z)/20:4(5Z,8Z,11Z,14Z)-OH(20)); PA(14:1(9Z)/20:4(6E,8Z,11Z,13E)-2OH(5S,15S)); PA(14:1(9Z)/20:4(6E,8Z,11Z,14Z)+=O(5)); PA(14:1(9Z)/20:4(6E,8Z,11Z,14Z)-OH(5S)); PA(14:1(9Z)/20:4(6Z,8E,10E,14Z)-2OH(5S,12R)); PA(14:1(9Z)/20:4(7E,9E,11Z,13E)-3OH(5S,6R,15S)); PA(14:1(9Z)/20:4(8Z,11Z,14Z,17Z)); PA(14:1(9Z)/20:4(8Z,11Z,14Z,17Z)-2OH(5S,6R)); PA(14:1(9Z)/20:5(5Z,8Z,10E,14Z,17Z)-OH(12)); PA(14:1(9Z)/20:5(5Z,8Z,11Z,14Z,16E)-OH(18)); PA(14:1(9Z)/20:5(5Z,8Z,11Z,14Z,16E)-OH(18R)); PA(14:1(9Z)/20:5(5Z,8Z,11Z,14Z,17Z)); PA(14:1(9Z)/20:5(6E,8Z,11Z,14Z,17Z)-OH(5)); PA(14:1(9Z)/20:5(7Z,9Z,11E,13E,17Z)-3OH(5,6,15)); PA(14:1(9Z)/22:1(13Z)); PA(14:1(9Z)/22:2(13Z,16Z)); PA(14:1(9Z)/22:4(7Z,10Z,13Z,16Z)); PA(14:1(9Z)/22:5(4Z,7Z,10Z,13Z,16Z)); PA(14:1(9Z)/22:5(4Z,7Z,10Z,13Z,19Z)-O(16,17)); PA(14:1(9Z)/22:5(7Z,10Z,13Z,16Z,19Z)); PA(14:1(9Z)/22:6(4Z,7Z,10Z,12E,16Z,19Z)-OH(14)); PA(14:1(9Z)/22:6(4Z,7Z,10Z,13E,15E,19Z)-OH(17)); PA(14:1(9Z)/22:6(4Z,7Z,10Z,13Z,16Z,19Z)); PA(14:1(9Z)/22:6(4Z,7Z,11E,13Z,15E,19Z)-2OH(10S,17)); PA(14:1(9Z)/22:6(4Z,8Z,10Z,13Z,16Z,19Z)-OH(7)); PA(14:1(9Z)/22:6(5Z,7Z,10Z,13Z,16Z,19Z)-OH(4)); PA(14:1(9Z)/22:6(5Z,8E,10Z,13Z,15E,19Z)-2OH(7S, 17S)); PA(14:1(9Z)/24:0); PA(14:1(9Z)/24:1(15Z)); PA(14:1(9Z)/5-iso PGF2VI); PA(14:1(9Z)/6 keto-PGF1alpha); PA(14:1(9Z)/LTE4); PA(14:1(9Z)/PGD1); PA(14:1(9Z)/PGD2); PA(14:1(9Z)/PGE1); PA(14:1(9Z)/PGE2); PA(14:1(9Z)/PGF1alpha); PA(14:1(9Z)/PGF2alpha); PA(14:1(9Z)/PGJ2); PA(14:1(9Z)/TXB2); PA(15:0/14:0); PA(15:0/14:1(9Z)); PA(15:0/18:0); PA(15:0/18:1(12Z)-2OH(9,10)); PA(15:0/18:1(12Z)-O(9S,10R)); PA(15:0/18:1(9Z)-O(12,13)); PA(15:0/18:2(10E,12Z)+=O(9)); PA(15:0/18:2(9Z,11E)+=O(13)); PA(15:0/18:2(9Z,12Z)); PA(15:0/18:3(10,12,15)-OH(9)); PA(15:0/18:3(6Z,9Z,12Z)); PA(15:0/18:3(9,11,15)-OH(13)); PA(15:0/18:3(9Z,12Z,15Z)); PA(15:0/18:4(6Z,9Z,12Z,15Z)); PA(15:0/20:0); PA(15:0/20:2(11Z,14Z)); PA(15:0/20:3(5Z,11Z,14Z)-O(8,9)); PA(15:0/20:3(5Z,8Z,11Z)); PA(15:0/20:3(5Z,8Z,11Z)-O(14R,15S)); PA(15:0/20:3(5Z,8Z,14Z)-O(11S,12R)); PA(15:0/20:3(6,8,11)-OH(5)); PA(15:0/20:3(8Z,11Z,14Z)); PA(15:0/20:3(8Z,11Z,14Z)-2OH(5,6)); PA(15:0/20:3(8Z,11Z,14Z)-O(5,6)); PA(15:0/20:4(5E,8Z,12Z,14Z)-OH(11R)); PA(15:0/20:4(5Z,7E,11Z,14Z)-OH(9)); PA(15:0/20:4(5Z,8Z,10E,14Z)-OH(12S)); PA(15:0/20:4(5Z,8Z,11Z,13E)+=O(15)); PA(15:0/20:4(5Z,8Z,11Z,13E)-OH(15S)); PA(15:0/20:4(5Z,8Z,11Z,14Z)); PA(15:0/20:4(5Z,8Z,11Z,14Z)-OH(16R)); PA(15:0/20:4(5Z,8Z,11Z,14Z)-OH(17)); PA(15:0/20:4(5Z,8Z,11Z,14Z)-OH(18R)); PA(15:0/20:4(5Z,8Z,11Z,14Z)-OH(19S)); PA(15:0/20:4(5Z,8Z,11Z,14Z)-OH(20)); PA(15:0/20:4(6E,8Z,11Z,13E)-2OH(5S,15S)); PA(15:0/20:4(6E,8Z,11Z,14Z)+=O(5)); PA(15:0/20:4(6E,8Z,11Z,14Z)-OH(5S)); PA(15:0/20:4(6Z,8E,10E,14Z)-2OH(5S,12R)); PA(15:0/20:4(7E,9E,11Z,13E)-3OH(5S,6R,15S)); PA(15:0/20:4(8Z,11Z,14Z,17Z)); PA(15:0/20:4(8Z,11Z,14Z,17Z)-2OH(5S,6R)); PA(15:0/20:5(5Z,8Z,10E,14Z,17Z)-OH(12)); PA(15:0/20:5(5Z,8Z,11Z,14Z,16E)-OH(18)); PA(15:0/20:5(5Z,8Z,11Z,14Z,16E)-OH(18R)); PA(15:0/20:5(5Z,8Z,11Z,14Z,17Z)); PA(15:0/20:5(6E,8Z,11Z,14Z,17Z)-OH(5)); PA(15:0/20:5(7Z,9Z,11E,13E,17Z)-3OH(5,6,15)); PA(15:0/22:0); PA(15:0/22:1(13Z)); PA(15:0/22:2(13Z,16Z)); PA(15:0/22:4(7Z,10Z,13Z,16Z)); PA(15:0/22:5(4Z,7Z,10Z,13Z,16Z)); PA(15:0/22:5(4Z,7Z,10Z,13Z,19Z)-O(16,17)); PA(15:0/22:5(7Z,10Z,13Z,16Z,19Z)); PA(15:0/22:6(4Z,7Z,10Z,12E,16Z,19Z)-OH(14)); PA(15:0/22:6(4Z,7Z,10Z,13E,15E,19Z)-OH(17)); PA(15:0/22:6(4Z,7Z,10Z,13Z,16Z,19Z)); PA(15:0/22:6(4Z,7Z,11E,13Z,15E,19Z)-2OH(10S,17)); PA(15:0/22:6(4Z,8Z,10Z,13Z,16Z,19Z)-OH(7)); PA(15:0/22:6(5Z,7Z,10Z,13Z,16Z,19Z)-OH(4)); PA(15:0/22:6(5Z,8E,10Z,13Z,15E,19Z)-2OH(7S, 17S)); PA(15:0/24:0); PA(15:0/24:1(15Z)); PA(15:0/5-iso PGF2VI); PA(15:0/6 keto-PGF1alpha); PA(15:0/LTE4); PA(15:0/PGD1); PA(15:0/PGD2); PA(15:0/PGE1); PA(15:0/PGE2); PA(15:0/PGF1alpha); PA(15:0/PGF2alpha); PA(15:0/PGJ2); PA(15:0/TXB2); PA(16:0/14:0); PA(16:0/14:1(9Z)); PA(16:0/15:0); PA(16:0/18:1(12Z)-2OH(9,10)); PA(16:0/18:1(12Z)-O(9S,10R)); PA(16:0/18:1(9Z)-O(12,13)); PA(16:0/18:2(10E,12Z)+=O(9)); PA(16:0/18:2(9Z,11E)+=O(13)); PA(16:0/18:3(10,12,15)-OH(9)); PA(16:0/18:3(6Z,9Z,12Z)); PA(16:0/18:3(9,11,15)-OH(13)); PA(16:0/18:3(9Z,12Z,15Z)); PA(16:0/18:4(6Z,9Z,12Z,15Z)); PA(16:0/20:0); PA(16:0/20:2(11Z,14Z)); PA(16:0/20:3(5Z,11Z,14Z)-O(8,9)); PA(16:0/20:3(5Z,8Z,11Z)); PA(16:0/20:3(5Z,8Z,11Z)-O(14R,15S)); PA(16:0/20:3(5Z,8Z,14Z)-O(11S,12R)); PA(16:0/20:3(6,8,11)-OH(5)); PA(16:0/20:3(8Z,11Z,14Z)); PA(16:0/20:3(8Z,11Z,14Z)-2OH(5,6)); PA(16:0/20:3(8Z,11Z,14Z)-O(5,6)); PA(16:0/20:4(5E,8Z,12Z,14Z)-OH(11R)); PA(16:0/20:4(5Z,7E,11Z,14Z)-OH(9)); PA(16:0/20:4(5Z,8Z,10E,14Z)-OH(12S)); PA(16:0/20:4(5Z,8Z,11Z,13E)+=O(15)); PA(16:0/20:4(5Z,8Z,11Z,13E)-OH(15S)); PA(16:0/20:4(5Z,8Z,11Z,14Z)); PA(16:0/20:4(5Z,8Z,11Z,14Z)-OH(16R)); PA(16:0/20:4(5Z,8Z,11Z,14Z)-OH(17)); PA(16:0/20:4(5Z,8Z,11Z,14Z)-OH(18R)); PA(16:0/20:4(5Z,8Z,11Z,14Z)-OH(19S)); PA(16:0/20:4(5Z,8Z,11Z,14Z)-OH(20)); PA(16:0/20:4(6E,8Z,11Z,13E)-2OH(5S,15S)); PA(16:0/20:4(6E,8Z,11Z,14Z)+=O(5)); PA(16:0/20:4(6E,8Z,11Z,14Z)-OH(5S)); PA(16:0/20:4(6Z,8E,10E,14Z)-2OH(5S,12R)); PA(16:0/20:4(7E,9E,11Z,13E)-3OH(5S,6R,15S)); PA(16:0/20:4(8Z,11Z,14Z,17Z)); PA(16:0/20:4(8Z,11Z,14Z,17Z)-2OH(5S,6R)); PA(16:0/20:5(5Z,8Z,10E,14Z,17Z)-OH(12)); PA(16:0/20:5(5Z,8Z,11Z,14Z,16E)-OH(18)); PA(16:0/20:5(5Z,8Z,11Z,14Z,16E)-OH(18R)); PA(16:0/20:5(5Z,8Z,11Z,14Z,17Z)); PA(16:0/20:5(6E,8Z,11Z,14Z,17Z)-OH(5)); PA(16:0/20:5(7Z,9Z,11E,13E,17Z)-3OH(5,6,15)); PA(16:0/22:0); PA(16:0/22:1(13Z)); PA(16:0/22:2(13Z,16Z)); PA(16:0/22:4(7Z,10Z,13Z,16Z)); PA(16:0/22:5(4Z,7Z,10Z,13Z,16Z)); PA(16:0/22:5(4Z,7Z,10Z,13Z,19Z)-O(16,17)); PA(16:0/22:5(7Z,10Z,13Z,16Z,19Z)); PA(16:0/22:6(4Z,7Z,10Z,12E,16Z,19Z)-OH(14)); PA(16:0/22:6(4Z,7Z,10Z,13E,15E,19Z)-OH(17)); PA(16:0/22:6(4Z,7Z,10Z,13Z,16Z,19Z)); PA(16:0/22:6(4Z,7Z,11E,13Z,15E,19Z)-2OH(10S,17)); PA(16:0/22:6(4Z,8Z,10Z,13Z,16Z,19Z)-OH(7)); PA(16:0/22:6(5Z,7Z,10Z,13Z,16Z,19Z)-OH(4)); PA(16:0/22:6(5Z,8E,10Z,13Z,15E,19Z)-2OH(7S, 17S)); PA(16:0/24:0); PA(16:0/24:1(15Z)); PA(16:0/5-iso PGF2VI); PA(16:0/6 keto-PGF1alpha); PA(16:0/LTE4); PA(16:0/PGD1); PA(16:0/PGD2); PA(16:0/PGE1); PA(16:0/PGE2); PA(16:0/PGF1alpha); PA(16:0/PGF2alpha); PA(16:0/PGJ2); PA(16:0/TXB2); PA(16:1(9Z)/14:0); PA(16:1(9Z)/14:1(9Z)); PA(16:1(9Z)/15:0); PA(16:1(9Z)/16:0); PA(16:1(9Z)/18:1(12Z)-2OH(9,10)); PA(16:1(9Z)/18:1(12Z)-O(9S,10R)); PA(16:1(9Z)/18:1(9Z)-O(12,13)); PA(16:1(9Z)/18:2(10E,12Z)+=O(9)); PA(16:1(9Z)/18:2(9Z,11E)+=O(13)); PA(16:1(9Z)/18:2(9Z,12Z)); PA(16:1(9Z)/18:3(10,12,15)-OH(9)); PA(16:1(9Z)/18:3(6Z,9Z,12Z)); PA(16:1(9Z)/18:3(9,11,15)-OH(13)); PA(16:1(9Z)/18:3(9Z,12Z,15Z)); PA(16:1(9Z)/18:4(6Z,9Z,12Z,15Z)); PA(16:1(9Z)/20:2(11Z,14Z)); PA(16:1(9Z)/20:3(5Z,11Z,14Z)-O(8,9)); PA(16:1(9Z)/20:3(5Z,8Z,11Z)); PA(16:1(9Z)/20:3(5Z,8Z,11Z)-O(14R,15S)); PA(16:1(9Z)/20:3(5Z,8Z,14Z)-O(11S,12R)); PA(16:1(9Z)/20:3(6,8,11)-OH(5)); PA(16:1(9Z)/20:3(8Z,11Z,14Z)); PA(16:1(9Z)/20:3(8Z,11Z,14Z)-2OH(5,6)); PA(16:1(9Z)/20:3(8Z,11Z,14Z)-O(5,6)); PA(16:1(9Z)/20:4(5E,8Z,12Z,14Z)-OH(11R)); PA(16:1(9Z)/20:4(5Z,7E,11Z,14Z)-OH(9)); PA(16:1(9Z)/20:4(5Z,8Z,10E,14Z)-OH(12S)); PA(16:1(9Z)/20:4(5Z,8Z,11Z,13E)+=O(15)); PA(16:1(9Z)/20:4(5Z,8Z,11Z,13E)-OH(15S)); PA(16:1(9Z)/20:4(5Z,8Z,11Z,14Z)); PA(16:1(9Z)/20:4(5Z,8Z,11Z,14Z)-OH(16R)); PA(16:1(9Z)/20:4(5Z,8Z,11Z,14Z)-OH(17)); PA(16:1(9Z)/20:4(5Z,8Z,11Z,14Z)-OH(18R)); PA(16:1(9Z)/20:4(5Z,8Z,11Z,14Z)-OH(19S)); PA(16:1(9Z)/20:4(5Z,8Z,11Z,14Z)-OH(20)); PA(16:1(9Z)/20:4(6E,8Z,11Z,13E)-2OH(5S,15S)); PA(16:1(9Z)/20:4(6E,8Z,11Z,14Z)+=O(5)); PA(16:1(9Z)/20:4(6E,8Z,11Z,14Z)-OH(5S)); PA(16:1(9Z)/20:4(6Z,8E,10E,14Z)-2OH(5S,12R)); PA(16:1(9Z)/20:4(7E,9E,11Z,13E)-3OH(5S,6R,15S)); PA(16:1(9Z)/20:4(8Z,11Z,14Z,17Z)); PA(16:1(9Z)/20:4(8Z,11Z,14Z,17Z)-2OH(5S,6R)); PA(16:1(9Z)/20:5(5Z,8Z,10E,14Z,17Z)-OH(12)); PA(16:1(9Z)/20:5(5Z,8Z,11Z,14Z,16E)-OH(18)); PA(16:1(9Z)/20:5(5Z,8Z,11Z,14Z,16E)-OH(18R)); PA(16:1(9Z)/20:5(5Z,8Z,11Z,14Z,17Z)); PA(16:1(9Z)/20:5(6E,8Z,11Z,14Z,17Z)-OH(5)); PA(16:1(9Z)/20:5(7Z,9Z,11E,13E,17Z)-3OH(5,6,15)); PA(16:1(9Z)/22:0); PA(16:1(9Z)/22:1(13Z)); PA(16:1(9Z)/22:2(13Z,16Z)); PA(16:1(9Z)/22:4(7Z,10Z,13Z,16Z)); PA(16:1(9Z)/22:5(4Z,7Z,10Z,13Z,16Z)); PA(16:1(9Z)/22:5(4Z,7Z,10Z,13Z,19Z)-O(16,17)); PA(16:1(9Z)/22:5(7Z,10Z,13Z,16Z,19Z)); PA(16:1(9Z)/22:6(4Z,7Z,10Z,12E,16Z,19Z)-OH(14)); PA(16:1(9Z)/22:6(4Z,7Z,10Z,13E,15E,19Z)-OH(17)); PA(16:1(9Z)/22:6(4Z,7Z,10Z,13Z,16Z,19Z)); PA(16:1(9Z)/22:6(4Z,7Z,11E,13Z,15E,19Z)-2OH(10S,17)); PA(16:1(9Z)/22:6(4Z,8Z,10Z,13Z,16Z,19Z)-OH(7)); PA(16:1(9Z)/22:6(5Z,7Z,10Z,13Z,16Z,19Z)-OH(4)); PA(16:1(9Z)/22:6(5Z,8E,10Z,13Z,15E,19Z)-2OH(7S, 17S)); PA(16:1(9Z)/24:0); PA(16:1(9Z)/24:1(15Z)); PA(16:1(9Z)/5-iso PGF2VI); PA(16:1(9Z)/6 keto-PGF1alpha); PA(16:1(9Z)/LTE4); PA(16:1(9Z)/PGD1); PA(16:1(9Z)/PGD2); PA(16:1(9Z)/PGE1); PA(16:1(9Z)/PGE2); PA(16:1(9Z)/PGF1alpha); PA(16:1(9Z)/PGF2alpha); PA(16:1(9Z)/PGJ2); PA(16:1(9Z)/TXB2); PA(17:0/18:1(12Z)-2OH(9,10)); PA(17:0/18:1(12Z)-O(9S,10R)); PA(17:0/18:1(9Z)-O(12,13)); PA(17:0/18:2(10E,12Z)+=O(9)); PA(17:0/18:2(9Z,11E)+=O(13)); PA(17:0/18:3(10,12,15)-OH(9)); PA(17:0/18:3(9,11,15)-OH(13)); PA(17:0/20:3(5Z,11Z,14Z)-O(8,9)); PA(17:0/20:3(5Z,8Z,11Z)-O(14R,15S)); PA(17:0/20:3(5Z,8Z,14Z)-O(11S,12R)); PA(17:0/20:3(6,8,11)-OH(5)); PA(17:0/20:3(8Z,11Z,14Z)-2OH(5,6)); PA(17:0/20:3(8Z,11Z,14Z)-O(5,6)); PA(17:0/20:4(5E,8Z,12Z,14Z)-OH(11R)); PA(17:0/20:4(5Z,7E,11Z,14Z)-OH(9)); PA(17:0/20:4(5Z,8Z,10E,14Z)-OH(12S)); PA(17:0/20:4(5Z,8Z,11Z,13E)+=O(15)); PA(17:0/20:4(5Z,8Z,11Z,13E)-OH(15S)); PA(17:0/20:4(5Z,8Z,11Z,14Z)-OH(16R)); PA(17:0/20:4(5Z,8Z,11Z,14Z)-OH(17)); PA(17:0/20:4(5Z,8Z,11Z,14Z)-OH(18R)); PA(17:0/20:4(5Z,8Z,11Z,14Z)-OH(19S)); PA(17:0/20:4(5Z,8Z,11Z,14Z)-OH(20)); PA(17:0/20:4(6E,8Z,11Z,13E)-2OH(5S,15S)); PA(17:0/20:4(6E,8Z,11Z,14Z)+=O(5)); PA(17:0/20:4(6E,8Z,11Z,14Z)-OH(5S)); PA(17:0/20:4(6Z,8E,10E,14Z)-2OH(5S,12R)); PA(17:0/20:4(7E,9E,11Z,13E)-3OH(5S,6R,15S)); PA(17:0/20:4(8Z,11Z,14Z,17Z)-2OH(5S,6R)); PA(17:0/20:5(5Z,8Z,10E,14Z,17Z)-OH(12)); PA(17:0/20:5(5Z,8Z,11Z,14Z,16E)-OH(18)); PA(17:0/20:5(5Z,8Z,11Z,14Z,16E)-OH(18R)); PA(17:0/20:5(6E,8Z,11Z,14Z,17Z)-OH(5)); PA(17:0/20:5(7Z,9Z,11E,13E,17Z)-3OH(5,6,15)); PA(17:0/22:5(4Z,7Z,10Z,13Z,19Z)-O(16,17)); PA(17:0/22:6(4Z,7Z,10Z,12E,16Z,19Z)-OH(14)); PA(17:0/22:6(4Z,7Z,10Z,13E,15E,19Z)-OH(17)); PA(17:0/22:6(4Z,7Z,11E,13Z,15E,19Z)-2OH(10S,17)); PA(17:0/22:6(4Z,8Z,10Z,13Z,16Z,19Z)-OH(7)); PA(17:0/22:6(5Z,7Z,10Z,13Z,16Z,19Z)-OH(4)); PA(17:0/22:6(5Z,8E,10Z,13Z,15E,19Z)-2OH(7S, 17S)); PA(17:0/5-iso PGF2VI); PA(17:0/6 keto-PGF1alpha); PA(17:0/LTE4); PA(17:0/PGD1); PA(17:0/PGD2); PA(17:0/PGE1); PA(17:0/PGE2); PA(17:0/PGF1alpha); PA(17:0/PGF2alpha); PA(17:0/PGJ2); PA(17:0/TXB2); PA(18:0/14:0); PA(18:0/14:1(9Z)); PA(18:0/15:0); PA(18:0/16:0); PA(18:0/16:1(9Z)); PA(18:0/18:1(12Z)-2OH(9,10)); PA(18:0/18:1(12Z)-O(9S,10R)); PA(18:0/18:1(9Z)-O(12,13)); PA(18:0/18:2(10E,12Z)+=O(9)); PA(18:0/18:2(9Z,11E)+=O(13)); PA(18:0/18:3(10,12,15)-OH(9)); PA(18:0/18:3(6Z,9Z,12Z)); PA(18:0/18:3(9,11,15)-OH(13)); PA(18:0/18:3(9Z,12Z,15Z)); PA(18:0/18:4(6Z,9Z,12Z,15Z)); PA(18:0/20:0); PA(18:0/20:1(11Z)); PA(18:0/20:2(11Z,14Z)); PA(18:0/20:3(5Z,11Z,14Z)-O(8,9)); PA(18:0/20:3(5Z,8Z,11Z)); PA(18:0/20:3(5Z,8Z,11Z)-O(14R,15S)); PA(18:0/20:3(5Z,8Z,14Z)-O(11S,12R)); PA(18:0/20:3(6,8,11)-OH(5)); PA(18:0/20:3(8Z,11Z,14Z)); PA(18:0/20:3(8Z,11Z,14Z)-2OH(5,6)); PA(18:0/20:3(8Z,11Z,14Z)-O(5,6)); PA(18:0/20:4(5E,8Z,12Z,14Z)-OH(11R)); PA(18:0/20:4(5Z,7E,11Z,14Z)-OH(9)); PA(18:0/20:4(5Z,8Z,10E,14Z)-OH(12S)); PA(18:0/20:4(5Z,8Z,11Z,13E)+=O(15)); PA(18:0/20:4(5Z,8Z,11Z,13E)-OH(15S)); PA(18:0/20:4(5Z,8Z,11Z,14Z)); PA(18:0/20:4(5Z,8Z,11Z,14Z)-OH(16R)); PA(18:0/20:4(5Z,8Z,11Z,14Z)-OH(17)); PA(18:0/20:4(5Z,8Z,11Z,14Z)-OH(18R)); PA(18:0/20:4(5Z,8Z,11Z,14Z)-OH(19S)); PA(18:0/20:4(5Z,8Z,11Z,14Z)-OH(20)); PA(18:0/20:4(6E,8Z,11Z,13E)-2OH(5S,15S)); PA(18:0/20:4(6E,8Z,11Z,14Z)+=O(5)); PA(18:0/20:4(6E,8Z,11Z,14Z)-OH(5S)); PA(18:0/20:4(6Z,8E,10E,14Z)-2OH(5S,12R)); PA(18:0/20:4(7E,9E,11Z,13E)-3OH(5S,6R,15S)); PA(18:0/20:4(8Z,11Z,14Z,17Z)); PA(18:0/20:4(8Z,11Z,14Z,17Z)-2OH(5S,6R)); PA(18:0/20:5(5Z,8Z,10E,14Z,17Z)-OH(12)); PA(18:0/20:5(5Z,8Z,11Z,14Z,16E)-OH(18)); PA(18:0/20:5(5Z,8Z,11Z,14Z,16E)-OH(18R)); PA(18:0/20:5(5Z,8Z,11Z,14Z,17Z)); PA(18:0/20:5(6E,8Z,11Z,14Z,17Z)-OH(5)); PA(18:0/20:5(7Z,9Z,11E,13E,17Z)-3OH(5,6,15)); PA(18:0/22:0); PA(18:0/22:1(13Z)); PA(18:0/22:2(13Z,16Z)); PA(18:0/22:4(7Z,10Z,13Z,16Z)); PA(18:0/22:5(4Z,7Z,10Z,13Z,16Z)); PA(18:0/22:5(4Z,7Z,10Z,13Z,19Z)-O(16,17)); PA(18:0/22:5(7Z,10Z,13Z,16Z,19Z)); PA(18:0/22:6(4Z,7Z,10Z,12E,16Z,19Z)-OH(14)); PA(18:0/22:6(4Z,7Z,10Z,13E,15E,19Z)-OH(17)); PA(18:0/22:6(4Z,7Z,10Z,13Z,16Z,19Z)); PA(18:0/22:6(4Z,7Z,11E,13Z,15E,19Z)-2OH(10S,17)); PA(18:0/22:6(4Z,8Z,10Z,13Z,16Z,19Z)-OH(7)); PA(18:0/22:6(5Z,7Z,10Z,13Z,16Z,19Z)-OH(4)); PA(18:0/22:6(5Z,8E,10Z,13Z,15E,19Z)-2OH(7S, 17S)); PA(18:0/24:0); PA(18:0/24:1(15Z)); PA(18:0/5-iso PGF2VI); PA(18:0/6 keto-PGF1alpha); PA(18:0/LTE4); PA(18:0/PGD1); PA(18:0/PGD2); PA(18:0/PGE1); PA(18:0/PGE2); PA(18:0/PGF1alpha); PA(18:0/PGF2alpha); PA(18:0/PGJ2); PA(18:0/TXB2); PA(18:1(11Z)/14:0); PA(18:1(11Z)/14:1(9Z)); PA(18:1(11Z)/15:0); PA(18:1(11Z)/16:0); PA(18:1(11Z)/16:1(9Z)); PA(18:1(11Z)/18:0); PA(18:1(11Z)/18:1(12Z)-2OH(9,10)); PA(18:1(11Z)/18:1(12Z)-O(9S,10R)); PA(18:1(11Z)/18:1(9Z)-O(12,13)); PA(18:1(11Z)/18:2(10E,12Z)+=O(9)); PA(18:1(11Z)/18:2(9Z,11E)+=O(13)); PA(18:1(11Z)/18:2(9Z,12Z)); PA(18:1(11Z)/18:3(10,12,15)-OH(9)); PA(18:1(11Z)/18:3(6Z,9Z,12Z)); PA(18:1(11Z)/18:3(9,11,15)-OH(13)); PA(18:1(11Z)/18:3(9Z,12Z,15Z)); PA(18:1(11Z)/18:4(6Z,9Z,12Z,15Z)); PA(18:1(11Z)/20:0); PA(18:1(11Z)/20:1(11Z)); PA(18:1(11Z)/20:2(11Z,14Z)); PA(18:1(11Z)/20:3(5Z,11Z,14Z)-O(8,9)); PA(18:1(11Z)/20:3(5Z,8Z,11Z)); PA(18:1(11Z)/20:3(5Z,8Z,11Z)-O(14R,15S)); PA(18:1(11Z)/20:3(5Z,8Z,14Z)-O(11S,12R)); PA(18:1(11Z)/20:3(6,8,11)-OH(5)); PA(18:1(11Z)/20:3(8Z,11Z,14Z)); PA(18:1(11Z)/20:3(8Z,11Z,14Z)-2OH(5,6)); PA(18:1(11Z)/20:3(8Z,11Z,14Z)-O(5,6)); PA(18:1(11Z)/20:4(5E,8Z,12Z,14Z)-OH(11R)); PA(18:1(11Z)/20:4(5Z,7E,11Z,14Z)-OH(9)); PA(18:1(11Z)/20:4(5Z,8Z,10E,14Z)-OH(12S))